EMBL GEMs Clostridium papyrosolvens DSM 2782, a genome-scale metabolic model of Clostridium papyrosolvens DSM 2782: subsystems with one or two reactions
The model file names no subsystems; reactions are grouped by the subsystem or pathway that their identifiers have in BiGG, VMH, KEGG or MetaCyc, so a group may be only a fragment of its pathway.

- 2 H2O + Alpha-L-Arabinan (3 subunits) → 3 L-Arabinose in the extracellular space. Alpha-N-arabinofuranosidase, encoded by WP_004618994.1.
- ATP + D-Ribulose → ADP + H+ + D-Ribulose 5-phosphate in the cytosol. RBK Dr (EC 2.7.1.16, 2.7.1.47), encoded by WP_004616002.1.
Subsystem: Pentose and glucuronate interconversions

- ATP + CoA + Propionate (n-C3:0) → AMP + Propanoyl-CoA + Diphosphate in the cytosol. Acetyl-CoA synthase (propionate) (EC 6.2.1.17), encoded by WP_004621115.1.
- ATP + Bicarbonate + Propanoyl-CoA → ADP + H+ + (S)-Methylmalonyl-CoA + Phosphate in the cytosol. Propionyl-CoA carboxylase (EC 6.4.1.3), no gene assigned.
Subsystem: Propanoate metabolism

- 5-amino-1-(5-phospho-D-ribosyl)imidazole + 2 H+ → 4-Amino-5-hydroxymethyl-2-methylpyrimidine + Glycolaldehyde + Phosphate in the cytosol. 4 amino 5 hydroxymethyl 2 methylpyrimidine synthetase, encoded by WP_004617507.1.
- H2O + Thiamin → 4-Amino-5-hydroxymethyl-2-methylpyrimidine + 4-Methyl-5-(2-hydroxyethyl)-thiazole + H+ in the cytosol. Thiaminase (EC 3.5.99.2), no gene assigned.
Subsystem: Thiamine metabolism

- D-Glyceraldehyde + H+ + NADPH → Glycerol + NADP+ in the cytosol. Alcohol dehydrogenase  glycerol  NADP (EC 1.1.1.72), encoded by WP_004616146.1.
- ATP + Dihydroxyacetone → ADP + Dihydroxyacetone phosphate + H+ in the cytosol. Dihydroxyacetone kinase (EC 2.7.1.29), encoded by WP_004621892.1 or WP_040758166.1.
Subsystem: Glycerolipid metabolism

- H2O + NAD+ + Indole 3 acetaldehyde → 2 H+ + NADH + Indole 3 acetate in the cytosol. Aldehyde dehydrogenase (indole-3-acetaldehyde, NAD) (EC 1.2.1.3), no gene assigned.
- 2-Oxoglutarate + L-Tryptophan ⇌ L-Glutamate + Indolepyruvate in the cytosol. Tryptophan transaminase (EC 2.6.1.27), encoded by WP_004617576.1 or WP_004617770.1 or WP_004617772.1 or WP_004617913.1 or WP_004621575.1 or WP_004622218.1.
Subsystem: Tryptophan metabolism

- Chorismate + Ammonium → Anthranilate + H+ + H2O + Pyruvate in the cytosol. Anthranilate synthase 2 (EC 4.1.3.27), encoded by WP_004618452.1 and WP_004618453.1.
Subsystem: Phenylalanine, tyrosine and tryptophan biosynthesis

- Adenosine 5'-phosphosulfate + Reduced thioredoxin → AMP + 2 H+ + Sulfite + Oxidized thioredoxin in the cytosol. Adenosine 5'-phosphosulfate reductase; (EC 1.8.4.10), encoded by WP_004619372.1.
- 8 H+ + Sulfite + 3 Ferredoxin (reduced form 4:2) → 3 H2O + Hydrogen sulfide + 3 Ferredoxin (oxidized form 4:2) in the cytosol. Sulfite reductase (ferredoxin dependent), no gene assigned.
Subsystem: Sulfur metabolism

- ATP [cytosol] + H2O [cytosol] + L-Arginine [extracellular space] → ADP [cytosol] + L-Arginine [cytosol] + H+ [cytosol] + Phosphate [cytosol]. L-arginine transport via ABC system (EC 3.6.3.21), encoded by WP_004619425.1 and WP_004622146.1 and WP_040758881.1.
Subsystem: ATP-driven transport

- Betaine aldehyde + H2O + NAD+ → Glycine betaine + 2 H+ + NADH in the cytosol. Betaine-aldehyde dehydrogenase (EC 1.2.1.8), no gene assigned.
Subsystem: Glycine, serine and threonine metabolism

- H2O + Cellobiose → 2 D-Glucose in the cytosol. Beta-glucosidase (EC 3.2.1.74), encoded by WP_004619304.1 or WP_004621239.1.
- H2O + Maltose → 2 D-Glucose in the cytosol. Alpha glucosidase (EC 3.2.1.20), no gene assigned.
Subsystem: Starch and sucrose metabolism

- Phosphate + Cellobiose ⇌ D-Glucose 1-phosphate + D-Glucose in the cytosol. Cellobiose phosphorylase (EC 2.4.1.20), encoded by WP_004622108.1.
- 124 H2O + Celluose (n=500 repeating units, beta-1,4 glc) → 125 Cellulose (n=4 repeating units) in the extracellular space. Endoglucanase (beta-1,4 glc) (extracellular), encoded by WP_004616447.1.
Subsystem: Cellulose Metabolism

- Choline + NAD+ → Betaine aldehyde + H+ + NADH in the cytosol. Choline dehydrogenase (EC 1.1.1.1), encoded by WP_004616480.1.
Subsystem: Other Amino Acid Metabolism

- H2O + Choline sulfate → Choline + H+ + Sulfate in the cytosol. CHOLINE-SULFATASE-RXN (EC 3.1.6.6), encoded by WP_004619576.1.
Subsystem: Alternate Carbon and Nitrogen source, Amines and Polyamines Metabolism

- H2O + Carbon monoxide + Ferredoxin (oxidized form 4:2) → CO2 + 2 H+ + Ferredoxin (reduced form 4:2) in the cytosol. Carbon monoxide dehydrogenase / acetyl-CoA synthase 2, encoded by WP_004621036.1.
Subsystem: Wood Ljungadhl Pathway

- 2 H2O + Cyanophycin (multi-Larginyl-poli [L--aspartic acid]) polimer (n+2) → L-Arginine + L-Aspartate + Cyanophycin (multi-Larginyl-poli [L--aspartic acid]) polimer (n) in the cytosol. Cyanophycinase, encoded by WP_004619143.1.
- L-Arginine + L-Aspartate + 2 ATP + Cyanophycin (multi-Larginyl-poli [L--aspartic acid]) polimer (n) → 2 ADP + 2 H+ + 2 Phosphate + Cyanophycin (multi-Larginyl-poli [L--aspartic acid]) polimer (n+2) in the cytosol. Cyanophycin sinthetase, encoded by WP_004619144.1.
Subsystem: cyanophycin metabolism

- GTP + 3 H2O → Formate + 2 H+ + Diphosphate + 2 5 Diamino 6 hydroxy 4 5 phosphoribosylamino pyrimidine in the cytosol. GTP cyclohydrolase II, encoded by WP_004617494.1.
- H+ + H2O + 2 5 Diamino 6 hydroxy 4 5 phosphoribosylamino pyrimidine → 5-Amino-6-(5'-phosphoribosylamino)uracil + Ammonium in the cytosol. Diaminohydroxyphosphoribosylaminopyrimidine deaminase, encoded by WP_004617492.1.
Subsystem: Riboflavin metabolism

- Farnesyl diphosphate + 7 Isopentenyl diphosphate → 7 Diphosphate + All trans Decaprenyl diphosphate in the cytosol. Decaprenyl synthase (EC 2.5.1.91), encoded by WP_004621048.1.
- Isopentenyl diphosphate + All trans Decaprenyl diphosphate → Diphosphate + Undecaprenyl diphosphate in the cytosol. Undecaprenyl-diphosphate synthase, encoded by WP_004621048.1.
Subsystem: Polyprenyl Metabolism

- Methanesulfonate + O2 + Flavin mononucleotide reduced → Formaldehyde + FMN + H+ + H2O + Sulfite in the cytosol. FmnRD dependent monooxygenase  methanesulfonate, no gene assigned.
Subsystem: Phosphate and sulfur

- Alpha-D-Galactose 1-phosphate + H+ + UTP ⇌ Diphosphate + UDPgalactose in the cytosol. Galactose 1 phosphate uridylyltransferase (EC 2.7.7.64), encoded by WP_004617285.1 or WP_004618818.1.
Subsystem: Galactose metabolism

- ATP + (R)-Glycerate → 3-Phospho-D-glycerate + ADP + H+ in the cytosol. Glycerate kinase (EC 2.7.1.31), encoded by WP_004622274.1.
Subsystem: Glyoxylate Metabolism

- 2 Reduced glutathione + Hydrogen peroxide → Oxidized glutathione + 2 H2O in the cytosol. Glutathione peridoxase (EC 1.11.1.9), encoded by WP_004619125.1.
- Reduced glutathione + H2O → Cys-Gly + L-Glutamate in the cytosol. Glutathione hydralase (periplasmic) (EC 3.4.19, 3.4.19.13), no gene assigned.
Subsystem: Glutathione metabolism

- 2 H+ + NADH + Hydroxylamine → H2O + NAD+ + Ammonium in the cytosol. Hydroxylamine reductase (EC 1.7.99.1), encoded by WP_004621492.1.
Subsystem: Nitrite metabolism

- 2-Hydroxyhepta-2-4-dienedioate ⇌ 2-Oxohept-3-ene-1,7-dioate in the cytosol. 2-hydroxyhepta-2,4-diene-1,7-dioate isomerase, encoded by WP_004617259.1.
Subsystem: Tyrosine metabolism

- Hydroxymethylglutaryl CoA → Acetoacetate + Acetyl-CoA in the cytosol. Hydroxymethylglutaryl-CoA lyase (EC 4.1.3.4), no gene assigned.
Subsystem: Terpenoid backbone biosynthesis

- Myo-Inositol + NAD+ → H+ + NADH + 2-Inosose in the cytosol. Inositol 2-dehydrogenase (EC 1.1.1.18), encoded by WP_004620597.1.
Subsystem: Central Metabolism

- Acetyl-CoA + 20 H+ + 7 Malonyl-CoA + 14 NADPH → 7 CO2 + 8 CoA + 6 H2O + Hexadecanoate (n-C16:0) + 14 NADP+ in the cytosol. B-ketoacyl synthetase (palmitate, n-C16:0) (EC 2.3.1.85), encoded by WP_004620393.1 and WP_004620397.1.
Subsystem: Fatty acid elongation

- H2O + Laminaribiose → 2 D-Glucose in the cytosol. Laminaribiase, encoded by WP_004619304.1 or WP_004621239.1.
Subsystem: Laminarine Metabolism

- GTP + H+ + D-Mannose 1-phosphate → GDP-D-mannose + Diphosphate in the cytosol. Mannose 1 phosphate guanylyltransferase (EC 2.7.7.13), encoded by WP_004619913.1.
- NAD+ + D-Sorbitol → D-Fructose + H+ + NADH in the cytosol. D sorbitol dehydrogenase  D fructose producing (EC 1.1.1.15), encoded by WP_004617252.1 or WP_004621668.1.
Subsystem: Fructose and mannose metabolism

- D-Glucose 6-phosphate → 1D-myo-Inositol 1-phosphate in the cytosol. Myo Inositol 1 phosphate synthase (EC 5.5.1.4), no gene assigned.
Subsystem: Inositol phosphate metabolism

- H+ + Nicotinate + 5-Phospho-alpha-D-ribose 1-diphosphate → Nicotinate D-ribonucleotide + Diphosphate in the cytosol. NAPRTase (EC 2.4.2.11), encoded by WP_004618980.1.
Subsystem: Nicotinate and nicotinamide metabolism

- ATP + H2O → ADP + H+ + Phosphate in the cytosol. Nucleoside-triphosphatase (ATP) (EC 3.6.4.9), encoded by WP_004617879.1 or WP_004619089.1 or WP_004619604.1 or WP_004622308.1.
- ATP + H2O → ADP + H+ + Phosphate in the cytosol. ATP maintenance requirement (EC 3.6.1.15, 3.6.1.3, 3.6.1.5), spontaneous (no gene).
Subsystem: Biomass and maintenance functions

- 3 Ubiquinol-8 [cytosol] + 2 H+ [periplasm] + Nitrite [periplasm] → 3 Ubiquinone-8 [cytosol] + 2 H2O [periplasm] + Ammonium [periplasm]. Nitrite Reductase (Ubiquinole-8, periplasm), no gene assigned.
- 3 Menaquinol 8 [cytosol] + 2 H+ [periplasm] + Nitrite [periplasm] → 3 Menaquinone 8 [cytosol] + 2 H2O [periplasm] + Ammonium [periplasm]. Nitrite Reductase (Menaquinole-8, periplasm), no gene assigned.
Subsystem: Nitrogen metabolism

- 5 H+ + Nitrite + 2 Ferredoxin (reduced form 4:2) → H2O + 2 Ferredoxin (oxidized form 4:2) + Hydroxylamine in the cytosol. Nitrite Reductase (hydroxylamine forming), no gene assigned.
Subsystem: Nitrate Reduction Pathway

- ATP + Bicarbonate + Pyruvate → ADP + H+ + Oxaloacetate + Phosphate in the cytosol. Pyruvate carboxylase (EC 6.4.1.1), encoded by WP_004615850.1 or WP_004619224.1 or (WP_004615853.1 and WP_004617959.1).
Subsystem: TCA cycle

- ATP + 2-(Formamido)-N1-(5-phospho-D-ribosyl)acetamidine → ADP + 5-amino-1-(5-phospho-D-ribosyl)imidazole + H+ + Phosphate in the cytosol. Phosphoribosylaminoimidazole synthetase (EC 6.3.3.1), encoded by WP_004621716.1.
Subsystem: Nucleotides and nucleic acids

- H2O + Raffinose → D-Fructose + Melibiose in the cytosol. Raffinose hydrolyzing enzyme (EC 3.2.1.26), encoded by WP_004620354.1.
Subsystem: Raffinose Metabolism

- H+ [extracellular space] + D-Sorbitol [extracellular space] → H+ [cytosol] + D-Sorbitol [cytosol]. D sorbitol transport in via proton symport, no gene assigned.
Subsystem: Secondary transporters

- D-Fructose 6-phosphate + UDPglucose → H+ + Sucrose 6-phosphate + UDP in the cytosol. Sucrose phosphate synthase (EC 2.4.1.14), no gene assigned.
Subsystem: Glycogen and sucrose metabolism

- Glyoxylate + L-Serine ⇌ Glycine + Hydroxypyruvate in the cytosol. Serine-glyoxilate aminotransferase (EC 2.6.1.45), no gene assigned.
Subsystem: Glyoxylate and dicarboxylate metabolism

- H+ + NADPH + Succinyl-CoA ⇌ CoA + NADP+ + Succinic semialdehyde in the cytosol. Succinyl-coA reductase (NADPH) (EC 1.2.1.76), no gene assigned.
Subsystem: Oxidoreduction of electron transfer metabolites

- ATP [cytosol] + H2O [cytosol] + Sucrose [extracellular space] → ADP [cytosol] + H+ [cytosol] + Phosphate [cytosol] + Sucrose [cytosol]. Sucrose transport in via ABC transport, no gene assigned.
Subsystem: SUC transport

- L-Allo-threonine → Acetaldehyde + Glycine in the cytosol. L-allo-Threonine Aldolase (EC 4.1.2.5), encoded by WP_004618083.1.
- L-Threonine → Acetaldehyde + Glycine in the cytosol. Threonine aldolase (EC 4.1.2.5), encoded by WP_004618083.1 or WP_004620339.1.
Subsystem: Glycine, serine, alanine, and threonine metabolism

- H2O + UDP-N-acetyl-D-glucosamine → N-Acetyl-D-mannosamine + H+ + UDP in the cytosol. UDP-N-acetyl-D-glucosamine 2-epimerase (Hydrolysis) (EC 5.1.3.7), encoded by WP_004619730.1.
Subsystem: Aminosugar metabolism